# Cardiolipin Biosynthesis CL(20:5(5Z,8Z,11Z,14Z,17Z)/18:4(6Z,9Z,12Z,15Z)/16:1(9Z)/22:5(4Z,7Z,10Z,13Z,16Z)) (SMP0244486)

Organism: Homo sapiens
Category: Metabolite Pathway / Metabolic

## Description
Cardiolipin (CL) is an important component of the inner mitochondrial membrane where it constitutes about 20% of the total lipid composition. It is essential for the optimal function of numerous enzymes that are involved in mitochondrial energy metabolism (Wikipedia). Cardiolipin biosynthesis occurs mainly in the mitochondria, but there also exists an alternative synthesis route for CDP-diacylglycerol that takes place in the endoplasmic reticulum. This second route may supplement this pathway. All membrane-localized enzymes are coloured dark green in the image. First, dihydroxyacetone phosphate (or glycerone phosphate) from glycolysis is used by the cytosolic enzyme glycerol-3-phosphate dehydrogenase [NAD(+)] to synthesize sn-glycerol 3-phosphate. Second, the mitochondrial outer membrane enzyme glycerol-3-phosphate acyltransferase esterifies an acyl-group to the sn-1 position of sn-glycerol 3-phosphate to form 1-acyl-sn-glycerol 3-phosphate (lysophosphatidic acid or LPA). Third, the enzyme 1-acyl-sn-glycerol-3-phosphate acyltransferase converts LPA into phosphatidic acid (PA or 1,2-diacyl-sn-glycerol 3-phosphate) by esterifying an acyl-group to the sn-2 position of the glycerol backbone. PA is then transferred to the inner mitochondrial membrane to continue cardiolipin synthesis. Fourth, magnesium-dependent phosphatidate cytidylyltransferase catalyzes the conversion of PA into CDP-diacylglycerol. Fifth, CDP-diacylglycerol--glycerol-3-phosphate 3-phosphatidyltransferase synthesizes phosphatidylglycerophosphate (PGP). Sixth, phosphatidylglycerophosphatase and protein-tyrosine phosphatase dephosphorylates PGP to form phosphatidylglycerol (PG). Last, cardiolipin synthase catalyzes the synthesis of cardiolipin by transferring a phosphatidyl group from a second CDP-diacylglycerol to PG. It requires a divalent metal cation cofactor.

## Reactions among these elements
1. Dihydroxyacetone phosphate + NADH => Glycerol 3-phosphate + NAD; catalysed by Glycerol-3-phosphate dehydrogenase [NAD(+)], cytoplasmic (GPD1)
2. Eicosapentaenoyl-CoA + Glycerol 3-phosphate => Coenzyme A + LysoPA(20:5(5Z,8Z,11Z,14Z,17Z)/0:0); catalysed by Glycerol-3-phosphate acyltransferase (GPAM)

## Proteins
Glycerol-3-phosphate dehydrogenase [NAD(+)], cytoplasmic (GPD1, P21695); 1-Acyl-sn-glycerol-3-phosphate acyltransferase epsilon (AGPAT5, Q9NUQ2); Phosphatidate cytidylyltransferase 2 (CDS2, O95674); CDP-diacylglycerol--glycerol-3-phosphate 3-phosphatidyltransferase, mitochondrial (PGS1, Q32NB8); Phosphatidylglycerophosphatase and protein-tyrosine phosphatase 1 (PTPMT1, Q8WUK0); Cardiolipin synthase (CRLS1, Q9UJA2); Glycerol-3-phosphate acyltransferase

## Genes in the diagram
GPAM

## Metabolites
CDP-DG(16:1(9Z)/22:5(4Z,7Z,10Z,13Z,16Z)); Coenzyme A; Cytidine monophosphate; Cytidine triphosphate; Dihydroxyacetone phosphate; Eicosapentaenoyl-CoA; Glycerol 3-phosphate; Hydrogen Ion; LysoPA(20:5(5Z,8Z,11Z,14Z,17Z)/0:0); NAD; NADH; PA(20:5(5Z,8Z,11Z,14Z,17Z)/18:4(6Z,9Z,12Z,15Z)); PG(16:0/16:0); Phosphate; Pyrophosphate; Stearidonoyl-CoA; Water

## References
PMID 16678169, PMID 21173190, PMID 22409430, PMID 16460752, PMID 24549054, PMID 7772607, PMID 14702039, PMID 17974005